Fructose and mannose metabolism - Planococcus glaciei CNCTC7660
KEGG pathway pgla00051
Organism: Planococcus glaciei CNCTC7660
Projected from a reference pathway through KEGG orthologs, so not all of it need apply to this organism.
Only part of this genome's gene assignments is listed here.
Class: Metabolism > Carbohydrate metabolism

Reactions
D-Fructose 1,6-bisphosphate => D-Fructose 6-phosphate. D-Fructose 1,6-bisphosphate + H2O <=> D-Fructose 6-phosphate + Orthophosphate (R00762, EC 3.1.3.11). Catalysed by fructose-1,6-bisphosphatase II: glpX (HF394_03005).
